One subsystem of MGYG000316505.gff (ParkinsonLab/ChickenGIT_modeling), a genome-scale metabolic model of an organism or community that the file does not name: 4 reactions and 1 gene.

1. Succinate-semialdehyde:NAD+ oxidoreductase, EC 1.2.1.24
   H2O + NAD + 4-Oxobutanoate → 2 H+ + NADH + Succinate  (cytosol)
   Genes: MGYG000316505_7_53212_51797

2. Succinate-semialdehyde:NADP+ oxidoreductase, EC 1.2.1.79
   H2O + NADP + 4-Oxobutanoate → 2 H+ + NADPH + Succinate  (cytosol)
   Genes: MGYG000316505_7_53212_51797

3. 4-hydroxybutanoate:NADP+ oxidoreductase, EC 1.2.1.16
   H+ + NADPH + 4-Oxobutanoate → NADP + 4-Hydroxybutanoate  (cytosol)
   Genes: MGYG000316505_7_53212_51797

4. 4-Hydroxybutanoate:NAD+ oxidoreductase, EC 1.2.1.16
   H+ + NADH + 4-Oxobutanoate ⇌ NAD + 4-Hydroxybutanoate  (cytosol)
   Genes: MGYG000316505_7_53212_51797

Subsystem: 4-aminobutanoate degradation III